AGORA2 Salmonella enterica subsp enterica serovar Montevideo str CT 02035278: Lysine metabolism
Organism: Salmonella enterica subsp enterica serovar Montevideo str CT 02035278
15 reactions and 13 genes.

- L-Aspartate 4-semialdehyde + Pyruvate <=> 4-hydroxy-tetrahydrodipicolinate + Water + proton in the cytosol. 4-hydroxy-tetrahydrodipicolinate synthase, encoded by 984240.3.4553.peg.
- 4-hydroxy-tetrahydrodipicolinate + proton + Nicotinamide adenine dinucleotide - reduced <=> Water + Nicotinamide adenine dinucleotide + 2,3,4,5-Tetrahydrodipicolinate in the cytosol. 4-hydroxy-tetrahydrodipicolinate reductase, encoded by 984240.3.764.peg.
- Water + Succinyl-CoA + 2,3,4,5-Tetrahydrodipicolinate => Coenzyme A + N-Succinyl-2-L-amino-6-oxoheptanedioate in the cytosol. tetrahydrodipicolinate succinylase (EC 2.3.1.117), encoded by 984240.3.3141.peg.
- 2-Oxoglutarate + N-Succinyl-LL-2,6-diaminoheptanedioate <=> L-glutamate + N-Succinyl-2-L-amino-6-oxoheptanedioate in the cytosol. succinyldiaminopimelate transaminase (EC 2.6.1.17), encoded by 984240.3.1067_8.peg.
- 5-Aminopentanoate + 2-Oxoglutarate <=> L-glutamate + 5-Oxopentanoate in the cytosol. 5-aminopentanoate:2-oxoglutarate aminotransferase (EC 2.6.1.48), no gene assigned.
- Water + Nicotinamide adenine dinucleotide + 5-Oxopentanoate <=> Glutarate + 2 proton + Nicotinamide adenine dinucleotide - reduced in the cytosol. glutarate-semialdehyde:NAD+ oxidoreductase (EC 1.2.1.20), no gene assigned.
- ATP + Coenzyme A + Glutarate => ADP + glutaryl-CoA(5-) + hydrogenphosphate in the cytosol. glutaryl-CoA synthetase (EC 6.2.1.6), no gene assigned.
- Water + N6-Acetyl-LL-2,6-diaminoheptanedioate <=> LL-2,6-Diaminoheptanedioate + Acetate in the cytosol. N-acetyl-L,L-diaminopimelate deacetylase (EC 3.5.1.47), encoded by 984240.3.4671_17.peg.
- LL-2,6-Diaminoheptanedioate <=> meso-2,6-Diaminoheptanedioate in the cytosol. diaminopimelate epimerase (EC 5.1.1.7), encoded by SEEM5278_RS46010.
- meso-2,6-Diaminoheptanedioate + proton => Carbon dioxide + L-lysine in the cytosol. diaminopimelate decarboxylase (EC 4.1.1.20), encoded by 984240.3.264_21.peg or 984240.3.3223_21.peg or 984240.3.4681_22.peg.
- L-lysine <=> (3S)-3,6-Diaminohexanoate in the cytosol. Lysine 2,3-aminomutase (EC 5.4.3.2), encoded by SEEM5278_RS45030.
- proton + L-lysine => 1,5-Diaminopentane + Carbon dioxide in the cytosol. lysine decarboxylase (EC 4.1.1.18), encoded by SEEM5278_RS32470 or SEEM5278_RS39510.
- 1,5-Diaminopentane + 2-Oxoglutarate => L-glutamate + Water + proton + Piperideine in the cytosol. Cadaverine aminotranferase, no gene assigned.
- 2 Water + Nicotinamide adenine dinucleotide + Piperideine => 5-Aminopentanoate + proton + Nicotinamide adenine dinucleotide - reduced in the cytosol. Piperideine dehydrogenase (EC 1.5.1), no gene assigned.
- Water + N-Succinyl-LL-2,6-diaminoheptanedioate => LL-2,6-Diaminoheptanedioate + Succinate in the cytosol. succinyl-diaminopimelate desuccinylase (EC 3.5.1.18), encoded by 984240.3.4547.peg.

Genes: 984240.3.764.peg, 984240.3.4553.peg, 984240.3.4671_17.peg, 984240.3.264_21.peg, 984240.3.3223_21.peg, 984240.3.4681_22.peg, SEEM5278_RS46010, SEEM5278_RS45030, SEEM5278_RS32470, SEEM5278_RS39510, 984240.3.4547.peg, 984240.3.1067_8.peg, 984240.3.3141.peg